RBC-GEM (akey7/blood-storage-in-silico): Renin-angiotensin system
Organism: an organism or community that the file does not name
8 reactions and 6 genes.

1. Thimet oligopeptdase (Angiontensin I --> Angiotensin 1-7)
   Angiotensin 1 + H2O -> Angiotensin (1-7) + L-phenylalanyl-L-histidyl-L-leucine  (cytosol)
   Genes: THOP1 and ANGT [AGT]

2. Angiotensinase (Angiontensin II --> Angiotensin III)
   Angiotensin 2 + H2O -> Angiotensin 3 + L-aspartate + H+  (cytosol)
   Genes: DNPEP and ANGT [AGT]

3. Angiotensinase (Angiontensin III --> Angiotensin IV)
   Angiotensin 3 + H2O + H+ -> Angiotensin 4 + L-Arginine  (cytosol)
   Genes: (ANGT [AGT] and DPP3) or (AMPN [ANPEP] and ANGT [AGT])

4. Dipeptidyl peptidase (Angiotensin IV)
   Angiotensin 4 + H2O -> Angiotensin (5-8) + L-valyl-L-tyrosine  (cytosol)
   Genes: ANGT [AGT] and DPP3

5. Prolyl endopeptidase (Angiotensin 5-8)
   Angiotensin (5-8) + H2O -> Angiotensin (5-7) + L-Phenylalanine  (cytosol)
   Genes: ANGT [AGT] and PPCE [PREP]

6. L-valyl-L-tyrosine dipeptidase
   H2O + L-valyl-L-tyrosine -> L-tyrosine + valine  (cytosol)

7. Dipeptidyl peptidase (Angiotensin II)
   Angiotensin 2 + H2O -> Angiotensin 4 + L-aspartyl-L-arginine  (cytosol)
   Genes: DPP3 and ANGT [AGT]

8. L-aspartyl-L-arginine dipeptidase
   L-aspartyl-L-arginine + H2O -> L-Arginine + L-aspartate  (cytosol)

Genes: THOP1, ANGT, DNPEP, DPP3, AMPN, PPCE